Alanine, aspartate and glutamate metabolism in Clostridium sp. CAG:590
Subsystem of 1262825.0 (lanl/friendlyNets), a genome-scale metabolic model of Clostridium sp. CAG:590. It holds 13 reactions and 22 genes.
The model file names no subsystems; reactions are grouped by the subsystem or pathway that their identifiers have in BiGG, VMH, KEGG or MetaCyc, so a group may be only a fragment of its pathway.

reaction | equation | compartment | EC | gene rule | PMID
L-Aspartic acid:oxygen oxidoreductase (deaminating) | O2 + H2O + L-Aspartate → NH3 + H2O2 + Oxaloacetate | cytosol | 1.4.3.16, 1.4.3.2 | CCX89210.1 | -
L-Aspartate:2-oxoglutarate aminotransferase | 2-Oxoglutarate + L-Aspartate ⇌ L-Glutamate + Oxaloacetate | cytosol | 2.6.1.1 | CCX86680.1 or CCX86290.1 or CCX89178.1 or CCX89128.1 or CCX86211.1 or CCX88706.1 or CCX86290.1 | -
L-Alanine:2-oxoglutarate aminotransferase | 2-Oxoglutarate + L-Alanine ⇌ Pyruvate + L-Glutamate | cytosol | 2.6.1.2 | CCX88707.1 | -
L-glutamine:D-fructose-6-phosphate isomerase (deaminating) | L-Glutamine + D-fructose-6-phosphate ⇌ L-Glutamate + D-Glucosamine phosphate | cytosol | 2.6.1.16 | CCX89043.1 | -
4-Aminobutanoate:2-oxoglutarate aminotransferase | GABA + 2-Oxoglutarate ⇌ 4-Oxobutanoate + L-Glutamate | cytosol | 2.6.1.19 | CCX87065.1 | -
L-Glutamate:ammonia ligase (ADP-forming) | ATP + NH3 + L-Glutamate → ADP + Phosphate + L-Glutamine + H+ | cytosol | 6.3.1.2 | CCX89651.1 or CCX89291.1 | -
L-Glutamine amidohydrolase | H2O + L-Glutamine → NH3 + L-Glutamate | cytosol | 3.5.1.2, 3.5.1.38, 6.3.5.4 | CCX85412.1 or CCX85411.1 or CCX86247.1 | -
L-Glutamate:NADP+ oxidoreductase (deaminating) | H2O + NADP + L-Glutamate ⇌ NADPH + NH3 + 2-Oxoglutarate + H+ | cytosol | 1.4.1.3, 1.4.1.4 | CCX89494.1 or CCX89048.1 or CCX85563.1 or CCX89049.1 | -
L-Glutamate:NADP+ oxidoreductase (transaminating) | NADP + 2 L-Glutamate ⇌ NADPH + 2-Oxoglutarate + L-Glutamine + H+ | cytosol | 1.4.1.13 | CCX89049.1 and (CCX89494.1 or CCX89048.1 or CCX85563.1) | -
L-glutamine:D-fructose-6-phosphate isomerase (deaminating) | L-Glutamine + 6-O-phosphonato-beta-D-fructofuranose → L-Glutamate + D-Glucosamine phosphate | cytosol | 2.6.1.16 | - | -
Carbon-dioxide:ammonia ligase (ADP-forming,carbamate-phosphorylating) | H2O + 2 ATP + CO2 + NH3 → Carbamoylphosphate + 2 ADP + Phosphate + 3 H+ | cytosol | 6.3.4.16, 6.3.4.16- | CCX85730.1 | -
L-Citrulline:L-aspartate ligase (AMP-forming) | Citrulline + ATP + L-Aspartate → PPi + AMP + 2 H+ + L-Argininosuccinate | cytosol | 6.3.4.5 | CCX85226.1 | -
2-(Nomega-L-arginino)succinate arginine-lyase (fumarate-forming) | L-Argininosuccinate ⇌ L-Arginine + Fumarate | cytosol | 4.3.2.1 | CCX89208.1 | -

Genes: CCX89210.1, CCX88707.1, CCX89208.1, CCX89043.1, CCX87065.1, CCX89651.1, CCX89291.1, CCX85730.1, CCX85412.1, CCX85411.1, CCX86247.1, CCX89494.1, CCX89048.1, CCX85563.1, CCX89049.1, CCX86680.1, CCX86290.1, CCX89178.1, CCX89128.1, CCX86211.1, CCX88706.1, CCX85226.1